One subsystem of Model Exported from COBRA Toolbox (emilpaulitz/PCM), a genome-scale metabolic model of Arabidopsis thaliana: 7 reactions and 2 genes.

- H2O, water + O2, oxygen + H+, proton + Pyridoxamine phosphate -> Ammonia + Hydrogen peroxide + Pyridoxal phosphate in the chloroplast. pyridoxamine-5'-phosphate:oxygen oxidoreductase (deaminating) (EC 1.4.3.5), encoded by PPOX [At5g49970]. Imported from aragem model, gpr from Uniprot
- O2, oxygen + Pyridoxine phosphate -> Hydrogen peroxide + Pyridoxal phosphate in the chloroplast. pyridoxine 5'-phosphate:oxygen oxidoreductase (EC 1.4.3.5), encoded by PPOX [At5g49970]. Imported from aragem model, gpr from Uniprot
- NADP+ + Pyridoxine <-> NADPH + H+, proton + Pyridoxal in the chloroplast. pyridoxine:NADP+ 4-oxidoreductase (EC 1.1.1.65), encoded by PLR1 [At5g53580]. Imported from aragem model, gpr from Uniprot
- Adenosine 5-triphosphate + H+, proton + Pyridoxal -> Adenosine 5-diphosphate + Pyridoxal phosphate in the chloroplast. ATP:pyridoxal 5'-phosphotransferase (EC 2.7.1.35), no gene assigned. Imported from aragem model, gpr from Uniprot
- Adenosine 5-triphosphate + H+, proton + Pyridoxine -> Adenosine 5-diphosphate + Pyridoxine phosphate in the chloroplast. ATP:pyridoxine 5'-phosphotransferase (EC 2.7.1.35), no gene assigned. Imported from aragem model, gpr from Uniprot
- H2O, water + Pyridoxine phosphate -> Orthophosphate + 2 H+, proton + Pyridoxine in the chloroplast. pyridoxine-5'-phosphate phosphohydrolase (EC 3.1.3.74), no gene assigned. Imported from aragem model, gpr from Uniprot
- Adenosine 5-triphosphate + H+, proton + Pyridoxamine -> Adenosine 5-diphosphate + Pyridoxamine phosphate in the chloroplast. ATP:pyridoxal 5'-phosphotransferase (EC 2.7.1.35), no gene assigned. Imported from aragem model, gpr from Uniprot

Subsystem: MetaCyc:pyridoxal 5'-phosphate salvage II (plants)